One subsystem of AGORA 1.03 Bifidobacterium animalis lactis AD011, a genome-scale metabolic model of Bifidobacterium animalis lactis AD011: 11 reactions and 10 genes.

- acetaldehyde + CoA + NAD+ ⇌ Acetyl-CoA + H+ + NADH in the cytosol. acetaldehyde dehydrogenase (acetylating) (EC 1.2.1.10), encoded by 442563.3.peg.381.
- Acetyl-CoA + Carboxybiotin-carboxyl-carrier protein → Holocarboxylase (biotin covalent bound to Lys residue of apoC) + Malonyl-CoA in the cytosol. Acetyl-CoA:carbon-dioxide ligase (ADP-forming), encoded by 442563.3.peg.319.
- Acetyl-CoA + phosphate ⇌ Acetyl phosphate + CoA in the cytosol. phosphotransacetylase (EC 2.3.1.8), encoded by 442563.3.peg.1551.
- acetate + ATP ⇌ Acetyl phosphate + ADP in the cytosol. acetate kinase (EC 2.7.2.1, 2.7.2.15), encoded by 442563.3.peg.1552.
- CO2 + NADH + Succinyl-CoA → 2-Oxoglutarate + CoA + NAD+ in the cytosol. 2-Oxogluterate synthase, encoded by 442563.3.peg.1289.
- D-Glyceraldehyde + H+ + NADH ⇌ Glycerol + NAD+ in the cytosol. alcohol dehydrogenase (glycerol) (EC 1.1.1.21, 1.1.1.72), encoded by 442563.3.peg.381.
- (S)-lactate + Ubiquinone-8 → pyruvate + Ubiquinol-8 in the cytosol. L-Lactate dehydrogenase (ubiquinone) (EC 1.1.2.3), encoded by 442563.3.peg.324 or 442563.3.peg.822.
- 2 Ferricytochrome c + (S)-lactate ⇌ 2 Ferrocytochrome C + 2 H+ + pyruvate in the cytosol. L-Lactate dehydrogenase, reversible, encoded by 442563.3.peg.324 or 442563.3.peg.822.
- CoA + pyruvate → Acetyl-CoA + Formate in the cytosol. pyruvate formate lyase (EC 2.3.1.54), encoded by 442563.3.peg.1008 and 442563.3.peg.1009.
- (S)-lactate + Menaquinone 8 → Menaquinol 8 + pyruvate in the cytosol. L-Lactate dehydrogenase (menaquinone) (EC 1.1.2.3), encoded by 442563.3.peg.324 or 442563.3.peg.822.
- H+ + Oxaloacetate + phosphate ⇌ CO2 + H2O + Phosphoenolpyruvate in the cytosol. phosphoenolpyruvate carboxylase, reversible, encoded by 442563.3.peg.65.

Subsystem: Pyruvate metabolism